AGORA2 Sarcina nov ERR171264: Cholesterol metabolism
Organism: Sarcina nov ERR171264
3 reactions and 3 genes.

- Dimethylallyl diphosphate + Isopentenyl diphosphate → Geranyl diphosphate + Diphosphate in the cytosol. Dimethylallyltranstransferase (EC 2.5.1.1), encoded by unknown genes and ERR171264.contigs.RAST.CDS.3184. Rhea 22411; KEGG R01658; MetaNetX MNXR97512.
- Geranyl diphosphate + Isopentenyl diphosphate → Farnesyl diphosphate + Diphosphate in the cytosol. Geranyltranstransferase (EC 2.5.1.10), encoded by ERR171264.contigs.RAST.CDS.3184 and unknown genes. Rhea 19364; KEGG R02003; MetaNetX MNXR99634.
- Farnesyl diphosphate + Isopentenyl diphosphate → Diphosphate + trans,trans,cis-Geranylgeranyl diphosphate in the cytosol. Farnesyltranstransferase (Trans, Trans, Cis-Geranylgeranyl Diphosphate-Generating) (EC 2.5.1.-), encoded by ERR171264.contigs.RAST.CDS.3336 or ERR171264.contigs.RAST.CDS.3865. MetaNetX MNXR99666.

Genes: ERR171264.contigs.RAST.CDS.3184, ERR171264.contigs.RAST.CDS.3336, ERR171264.contigs.RAST.CDS.3865